One subsystem of Selenomonas_5 (cgj-tang/MAMBO_MCMC_run), a genome-scale metabolic model of an organism or community that the file does not name: 9 reactions and 6 genes.
The model file names no subsystems; reactions are grouped by the subsystem or pathway that their identifiers have in BiGG, VMH, KEGG or MetaCyc, so a group may be only a fragment of its pathway.

reaction | equation | compartment | EC | gene rule | PMID
3-Carboxy-3-hydroxy-4-methylpentanoate 3-methyl-2-oxobutanoate-lyase | H2O + Acetyl-CoA + 3-Methyl-2-oxobutanoate => CoA + H+ + 2-Isopropylmalate | cytosol_0 | 2.3.3.13, 4.1.3.12 | kb|g.2532.peg.1835 | -
2-Isopropylmalate hydro-lyase | 2-Isopropylmalate <=> H2O + 2-Isopropylmaleate | cytosol_0 | 4.2.1.33 | (kb|g.2532.peg.1450) or (kb|g.2532.peg.1322) | -
3-Isopropylmalate hydro-lyase | 3-Isopropylmalate <=> H2O + 2-Isopropylmaleate | cytosol_0 | 4.2.1.33 | (kb|g.2532.peg.1322) and (kb|g.2532.peg.1450) | -
2 3 Dihydroxy 3 methylpentanoate hydro lyase | 2,3-Dihydroxy-3-methylvalerate => H2O + 3MOP | cytosol_0 | 4.2.1.9 | kb|g.2532.peg.149 | -
3-Isopropylmalate:NAD+ oxidoreductase | NAD + 3-Isopropylmalate <=> NADH + H+ + 2-isopropyl-3-oxosuccinate | cytosol_0 | 1.1.1.85 | kb|g.2532.peg.1266 | -
2-Oxo-4-methyl-3-carboxypentanoate decarboxylation | H+ + 2-isopropyl-3-oxosuccinate => CO2 + 4MOP | cytosol_0 | - | unknown gene | -
2 3 Dihydroxy 3 methylpentanoate NADP oxidoreductase | NADP + 2,3-Dihydroxy-3-methylvalerate <=> NADPH + H+ + (R)-3-Hydroxy-3-methyl-2-oxopentanoate | cytosol_0 | 1.1.1.86 | kb|g.2532.peg.1317 | -
(S)-2-Aceto-2-hydroxybutanoate:NADP+ oxidoreductase (isomerizing) | 2-Aceto-2-hydroxybutanoate <=> (R)-3-Hydroxy-3-methyl-2-oxopentanoate | cytosol_0 | 1.1.1.86, 5.4.99.3 | kb|g.2532.peg.1317 | -
2 3 Dihydroxy 3 methylbutanoate NADP oxidoreductase | NADP + 2,3-Dihydroxy-isovalerate <=> NADPH + H+ + 2-Oxo-3-hydroxyisovalerate | cytosol_0 | 1.1.1.86 | kb|g.2532.peg.1317 | -

Subsystem: Valine, leucine and isoleucine biosynthesis